Organism: Saccharomyces cerevisiae S288C
Source: YMDB

## Proteins
Probable 1-acyl-sn-glycerol-3-phosphate acyltransferase (SLC1, YDL052C, P33333); Glycerol-3-phosphate O-acyltransferase 1 (GPT1, YBL011W, P32784); Glycerol-3-phosphate O-acyltransferase 2 (GPT2, YKR067W, P36148); Lysophospholipid acyltransferase (ALE1, YOR175C, Q08548); CDP-diacylglycerol--glycerol-3-phosphate 3-phosphatidyltransferase (PGS1, YCL004W, P25578); Phosphatidate cytidylyltransferase (CDS1, YBR029C, P38221); Cardiolipin synthase (CRD1, YDL142C, Q07560); Lipase 5 (TGL5, YOR081C, Q12043); Lipase 4 (TGL4, YKR089C, P36165); Phosphatidylglycerophosphatase GEP4, mitochondrial (GEP4, YHR100C, P38812); Taz1p (N1NWI7); Cld1p (N1P9W4); Mitochondrial distribution and morphology protein 35 (MDM35, YKL053C-A, O60200); Mitochondrial distribution and morphology protein 10 (MDM10, YAL010C, P18409); Maintenance of mitochondrial morphology protein 1 (MMM1, YLL006W, P41800); Mitochondrial distribution and morphology protein 34 (MDM34, YGL219C, P53083); Phosphatidate cytidylyltransferase, mitochondrial (TAM41, YGR046W, P53230); Protein UPS1, mitochondrial (UPS1, YLR193C, Q05776); Lysophosphatidic acid:oleoyl-CoA acyltransferase 1 (LOA1, YPR139C, Q06508); Mitochondrial distribution and morphology protein 12 (MDM12, YOL009C, Q92328)

## Metabolites
Coenzyme A; Glycerol 3-phosphate; Pyrophosphate; LPA(16:0/0:0); Cytidine triphosphate; Palmityl-CoA; Dihydroxyacetone phosphate; Cytidine monophosphate; NADPH; NADP; hexadec-2-enoyl-CoA; palmitoyl-CoA; hydron; water; phosphate; PA(16:0/16:1(9Z)); CL(14:0/15:1(9Z)/15:1(9Z)/26:0); 1-MLCL(0:0/14:0/15:1(9Z)/15:1(9Z)); 2-MLCL(14:0/15:1(9Z)/15:1(9Z)/0:0); CDP-DG(14:0/15:1(9Z)); CDP-DG(15:1(9Z)/26:0); PA(14:0/15:1(9Z)); PGP(16:0/16:0); PG(16:0/16:0); Glycerone phosphate

## Reactions of these enzymes among the pathway's metabolites
1. PA(14:0/15:1(9Z)) + Hydrogen Ion + Cytidine triphosphate => Pyrophosphate + CDP-DG(14:0/15:1(9Z)); enzyme: Phosphatidate cytidylyltransferase (CDS1), Phosphatidate cytidylyltransferase, mitochondrial (TAM41)
2. CDP-DG(14:0/15:1(9Z)) + Glycerol 3-phosphate => PGP(16:0/16:0) + Hydrogen Ion + Cytidine monophosphate; enzyme: CDP-diacylglycerol--glycerol-3-phosphate 3-phosphatidyltransferase (PGS1)
3. PGP(16:0/16:0) + water => phosphate + PG(16:0/16:0); enzyme: Phosphatidylglycerophosphatase GEP4, mitochondrial (GEP4)
4. PG(16:0/16:0) + CDP-DG(15:1(9Z)/26:0) => Cytidine monophosphate + Hydrogen Ion + CL(14:0/15:1(9Z)/15:1(9Z)/26:0); enzyme: Cardiolipin synthase (CRD1)
5. CL(14:0/15:1(9Z)/15:1(9Z)/26:0) => 1-MLCL(0:0/14:0/15:1(9Z)/15:1(9Z)); enzyme: Cld1p (N1P9W4)
6. 2-MLCL(14:0/15:1(9Z)/15:1(9Z)/0:0) => CL(14:0/15:1(9Z)/15:1(9Z)/26:0); enzyme: Taz1p (N1NWI7)

Pathway: Cardiolipin Biosynthesis CL(14:0/15:1(9Z)/15:1(9Z)/26:0) (PW008904)